A KEGG organism pathway
Organism: Campylobacter jejuni 32488 (Prokaryotes > Bacteria > Campylobacterota > Campylobacter)
Derived from the reference map by orthology, which does not show that the pathway is active here.

[Interactions and regulation (reference wiring, genes placed by orthology)]
* M635_05695 [cheA] activates M635_01295 [cheY], M635_00080 [cheB] and M635_05700 [cheV] by phosphorylation.
* M635_00080 [cheB] activates and inhibits M635_01255 [mcp] group (M635_01255 [mcp], M635_03225 [mcp], M635_03490 [mcp], M635_04455 [mcp], M635_05060 [mcp], M635_05590 [mcp]) by demethylation.
* M635_01255 [mcp] group activates the complex of M635_05690 [cheW] + M635_05695 [cheA].
* M635_01295 [cheY] acts indirectly on the complex of M635_04665 [fliN]/M635_06060 [fliN] + M635_04670 [fliM] + M635_05895 [fliG].
* The complex of M635_04665 [fliN]/M635_06060 [fliN] + M635_04670 [fliM] + M635_05895 [fliG] acts indirectly on the complex of M635_05985 [motA] + M635_05980 [motB].
* M635_00075 [cheR] activates and inhibits M635_01255 [mcp] group by methylation.
* M635_04665 [fliN]/M635_06060 [fliN] inhibits M635_01295 [cheY] by dephosphorylation.

[Genes]
* M635_01255: chemotaxis protein [K03406]
* M635_03225: MCP-type signal transduction protein [K03406]
* M635_03490: MCP-type signal transduction protein [K03406]
* M635_04455: histidine kinase [K03406]
* M635_05060: MCP-type signal transduction protein [K03406]
* M635_05590: MCP-type signal transduction protein [K03406]
* M635_05695: chemotaxis protein A [K03407; EC 2.7.13.3]
* M635_05690: chemotaxis protein [K03408]
* M635_01295: chemotaxis protein CheY [K03413]
* M635_00080: chemotaxis protein B [K03412; EC 3.1.1.61, 3.5.1.44]
* M635_05700: chemotaxis protein CheY [K03415]
* M635_00075: chemotaxis protein CheR [K00575; EC 2.1.1.80]
* M635_05895: flagellar motor switch protein FliG [K02410]
* M635_04670: flagellar motor switch protein FliM [K02416]
* M635_04665: flagellar motor switch protein FliY [K02417]
* M635_06060: flagellar motor switch protein FliN [K02417]
* M635_05985: flagellar motor protein MotA [K02556]
* M635_05980: flagellar motor protein MotB [K02557]

The pathway described above: Bacterial chemotaxis - Campylobacter jejuni 32488
KEGG pathway cjz02030
Class: Cellular Processes > Cell motility
